Nucleotide metabolism - Tropicibacter oceani
KEGG pathway try01232
Organism: Tropicibacter oceani (Prokaryotes > Bacteria > Alphaproteobacteria > Tropicibacter)
The steps and any description are KEGG's general ones. This genome's genes are matched to them by orthology.
Class: Pathway map

[Guanine ribonucleotide biosynthesis, IMP => GDP,GTP (module M00050, complete in this genome)]
Step 1: IMP => Xanthosine 5'-phosphate. IMP + NAD+ + H2O <=> Xanthosine 5'-phosphate + NADH + H+ (R01130, EC 1.1.1.205). Catalysed by IMP dehydrogenase: guaB (QF118_13805).
Step 2: Xanthosine 5'-phosphate => GMP. ATP + Xanthosine 5'-phosphate + Ammonia <=> AMP + Diphosphate + GMP (R01230, EC 6.3.5.2). Catalysed by GMP synthase (glutamine-hydrolysing): QF118_09985, guaA (QF118_14545). Alternatively: ATP + Xanthosine 5'-phosphate + L-Glutamine + H2O <=> AMP + Diphosphate + GMP + L-Glutamate (R01231, EC 6.3.5.2). Catalysed by GMP synthase (glutamine-hydrolysing): QF118_09985, guaA.
Step 3: GMP <=> GDP. ATP + GMP <=> ADP + GDP (R00332, EC 2.7.4.8). Catalysed by guanylate kinase: gmk (QF118_13155).
Step 4: GDP <=> GTP. ATP + GDP <=> ADP + GTP (R00330, EC 2.7.4.6). Catalysed by nucleoside-diphosphate kinase: ndk (QF118_11130).

[Pyrimidine ribonucleotide biosynthesis, UMP => UDP/UTP,CDP/CTP (module M00052, complete in this genome)]
Step 1: UMP <=> UDP. ATP + UMP <=> ADP + UDP (R00158, EC 2.7.4.22). Catalysed by uridylate kinase: pyrH (QF118_12725).
Step 2: UDP <=> UTP. ATP + UDP <=> ADP + UTP (R00156, EC 2.7.4.6). Catalysed by nucleoside-diphosphate kinase: ndk.
Step 3: UTP => CTP. ATP + UTP + Ammonia <=> ADP + Orthophosphate + CTP (R00571, EC 6.3.4.2). Catalysed by CTP synthase: QF118_15845. Alternatively: ATP + UTP + L-Glutamine + H2O <=> ADP + Orthophosphate + CTP + L-Glutamate (R00573, EC 6.3.4.2). Catalysed by CTP synthase: QF118_15845.
Step 4: CTP <=> CDP. ATP + CDP <=> ADP + CTP (R00570, EC 2.7.4.6). Catalysed by nucleoside-diphosphate kinase: ndk.

[Adenine ribonucleotide degradation, AMP => Urate (module M00958, complete in this genome)]
Step 1: AMP => IMP. Reaction R00181. No gene is listed for this step.
Step 2: IMP => Inosine. IMP + H2O <=> Inosine + Orthophosphate (R01126, EC 3.1.3.5). Catalysed by 5'/3'-nucleotidase: surE (QF118_14265); 5'-nucleotidase / UDP-sugar diphosphatase: QF118_08040.
Step 3: From the substrate of step 1: AMP => Adenosine. AMP + H2O <=> Adenosine + Orthophosphate (R00183, EC 3.1.3.5). Catalysed by 5'/3'-nucleotidase: surE; 5'-nucleotidase / UDP-sugar diphosphatase: QF118_08040.
Step 4: Adenosine => Inosine. Adenosine + H2O <=> Inosine + Ammonia (R01560, EC 3.5.4.4). Catalysed by adenosine deaminase: QF118_08175; purine-nucleoside/S-methyl-5'-thioadenosine phosphorylase / adenosine deaminase: pgeF (QF118_01430).
Step 5: Inosine <=> Hypoxanthine. Inosine + Orthophosphate <=> Hypoxanthine + alpha-D-Ribose 1-phosphate (R01863, EC 2.4.2.1). Catalysed by purine-nucleoside phosphorylase: deoD (QF118_18605); purine-nucleoside/S-methyl-5'-thioadenosine phosphorylase / adenosine deaminase: pgeF.
Step 6: Hypoxanthine => Xanthine. Hypoxanthine + NAD+ + H2O <=> Xanthine + NADH + H+ (R01768, EC 1.17.1.4). Catalysed by xanthine dehydrogenase small subunit: xdhA (QF118_05820); xanthine dehydrogenase large subunit: xdhB (QF118_05815).
Step 7: Xanthine => Urate. Xanthine + NAD+ + H2O <=> Urate + NADH + H+ (R02103, EC 1.17.1.4). Catalysed by xanthine dehydrogenase small subunit: xdhA; xanthine dehydrogenase large subunit: xdhB.

[Adenine ribonucleotide biosynthesis, IMP => ADP,ATP (module M00049, complete in this genome)]
Step 1: IMP => N6-(1,2-Dicarboxyethyl)-AMP. GTP + IMP + L-Aspartate <=> GDP + Orthophosphate + N6-(1,2-Dicarboxyethyl)-AMP (R01135, EC 6.3.4.4). Catalysed by adenylosuccinate synthase: QF118_15825.
Step 2: N6-(1,2-Dicarboxyethyl)-AMP => AMP. N6-(1,2-Dicarboxyethyl)-AMP <=> Fumarate + AMP (R01083, EC 4.3.2.2). Catalysed by adenylosuccinate lyase: purB (QF118_15140).
Step 3: AMP <=> ADP. ATP + AMP <=> 2 ADP (R00127, EC 2.7.4.3). Catalysed by adenylate kinase: QF118_06780, QF118_10550.
Step 4: ADP <=> ATP. ATP + NDP <=> ADP + Nucleoside triphosphate (R00331, EC 2.7.4.6). Catalysed by nucleoside-diphosphate kinase: ndk.

[Guanine ribonucleotide degradation, GMP => Urate (module M00959, complete in this genome)]
Step 1: GMP => Guanosine. GMP + H2O <=> Guanosine + Orthophosphate (R01227, EC 3.1.3.5). Catalysed by 5'/3'-nucleotidase: surE; 5'-nucleotidase / UDP-sugar diphosphatase: QF118_08040.
Step 2: Guanosine <=> Guanine. Guanosine + Orthophosphate <=> Guanine + alpha-D-Ribose 1-phosphate (R02147, EC 2.4.2.1). Catalysed by purine-nucleoside phosphorylase: deoD; purine-nucleoside/S-methyl-5'-thioadenosine phosphorylase / adenosine deaminase: pgeF.
Step 3: Guanine => Xanthine. Guanine + H2O <=> Xanthine + Ammonia (R01676, EC 3.5.4.3). Catalysed by guanine deaminase: guaD (QF118_15950).
Step 4: Xanthine => Urate. Reaction R02103 (xdhA, xdhB), as in step 7 of module M00958.

[Deoxyribonucleotide biosynthesis, ADP/GDP/CDP/UDP => dATP/dGTP/dCTP/dUTP (module M00053, partly present)]
Step 1: ADP => dADP. dADP + Thioredoxin disulfide + H2O <=> Thioredoxin + ADP (R02017, EC 1.17.4.1). Catalysed by ribonucleoside-diphosphate reductase alpha chain: QF118_05885, QF118_13400.
Step 2: dADP <=> dATP. ATP + dADP <=> ADP + dATP (R01137, EC 2.7.4.6). Catalysed by nucleoside-diphosphate kinase: ndk.
Step 3: New starting compound: GDP => dGDP. dGDP + Thioredoxin disulfide + H2O <=> GDP + Thioredoxin (R02019, EC 1.17.4.1). Catalysed by ribonucleoside-diphosphate reductase alpha chain: QF118_05885, QF118_13400.
Step 4: dGDP <=> dGTP. ATP + dGDP <=> ADP + dGTP (R01857, EC 2.7.4.6). Catalysed by nucleoside-diphosphate kinase: ndk.
Step 5: New starting compound: CDP => dCDP. dCDP + Thioredoxin disulfide + H2O <=> Thioredoxin + CDP (R02024, EC 1.17.4.1). Catalysed by ribonucleoside-diphosphate reductase alpha chain: QF118_05885, QF118_13400.
Step 6: dCDP <=> dCTP. ATP + dCDP <=> ADP + dCTP (R02326, EC 2.7.4.6). Catalysed by nucleoside-diphosphate kinase: ndk.
Step 7: New starting compound: UDP <=> dUDP. dUDP + Thioredoxin disulfide + H2O <=> Thioredoxin + UDP (R02018, EC 1.17.4.1). Catalysed by ribonucleoside-diphosphate reductase alpha chain: QF118_05885, QF118_13400.
Step 8: dUDP <=> dUTP. ATP + dUDP <=> ADP + dUTP (R02331, EC 2.7.4.6). Catalysed by nucleoside-diphosphate kinase: ndk.

[Pyrimidine deoxyribonucleotide biosynthesis, UDP => dTTP (module M00938, partly present)]
Step 1: UDP <=> dUDP. Reaction R02018 (QF118_05885, QF118_13400), as in step 7 of module M00053.
Step 2: dUDP <=> dUTP. Reaction R02331 (ndk), as in step 8 of module M00053.
Step 3: dUTP => dUMP. dUTP + H2O <=> dUMP + Diphosphate (R02100, EC 3.6.1.23). Catalysed by dUTP diphosphatase: dut (QF118_07500).
Step 4: dUMP => dTMP. dUMP + 5,10-Methylenetetrahydrofolate <=> Dihydrofolate + dTMP (R02101, EC 2.1.1.45). Catalysed by thymidylate synthase: QF118_07765.
Step 5: dTMP => dTDP. ATP + dTMP <=> ADP + dTDP (R02094, EC 2.7.4.9). Catalysed by dTMP kinase: tmk (QF118_10185).
Step 6: dTDP <=> dTTP. ATP + dTDP <=> ADP + dTTP (R02093, EC 2.7.4.6). Catalysed by nucleoside-diphosphate kinase: ndk.

[Further reactions]
- AMP => Adenine. AMP + H2O <=> Adenine + D-Ribose 5-phosphate (R00182, EC 3.2.2.4). Catalysed by AMP nucleosidase: QF118_18820.
- Adenine <=> AMP. AMP + Diphosphate <=> Adenine + 5-Phospho-alpha-D-ribose 1-diphosphate (R00190, EC 2.4.2.7). Catalysed by adenine phosphoribosyltransferase: QF118_16380.
- Adenine => Hypoxanthine. Adenine + H2O <=> Hypoxanthine + Ammonia (R01244, EC 3.5.4.2). Catalysed by adenine deaminase: ade (QF118_05300).
- Hypoxanthine => IMP. IMP + Diphosphate <=> Hypoxanthine + 5-Phospho-alpha-D-ribose 1-diphosphate (R01132, EC 2.4.2.8). Catalysed by hypoxanthine phosphoribosyltransferase: hpt (QF118_14495).
- dGTP => Deoxyguanosine. dGTP + H2O <=> Deoxyguanosine + Triphosphate (R01856, EC 3.1.5.1). Catalysed by dGTPase: QF118_12430.
- dGMP => Deoxyguanosine. dGMP + H2O <=> Deoxyguanosine + Orthophosphate (R01968, EC 3.1.3.5, 3.1.3.89). Catalysed by 5'/3'-nucleotidase: surE; 5'-nucleotidase: QF118_03085; 5'-nucleotidase / UDP-sugar diphosphatase: QF118_08040.
- Deoxyguanosine <=> Guanine. Deoxyguanosine + Orthophosphate <=> Guanine + 2-Deoxy-D-ribose 1-phosphate (R01969, EC 2.4.2.1). Catalysed by purine-nucleoside phosphorylase: deoD.
- Guanine => GMP. GMP + Diphosphate <=> Guanine + 5-Phospho-alpha-D-ribose 1-diphosphate (R01229, EC 2.4.2.22, 2.4.2.8). Catalysed by hypoxanthine phosphoribosyltransferase: hpt; xanthine phosphoribosyltransferase: gpt (QF118_13435).
- dGMP <=> dGDP. ATP + dGMP <=> ADP + dGDP (R02090, EC 2.7.4.8). Catalysed by guanylate kinase: gmk.
- Uracil => UMP. UMP + Diphosphate <=> Uracil + 5-Phospho-alpha-D-ribose 1-diphosphate (R00966, EC 2.4.2.9). Catalysed by uracil phosphoribosyltransferase: upp (QF118_08180).
- UMP => Uridine. UMP + H2O <=> Uridine + Orthophosphate (R00963, EC 3.1.3.5). Catalysed by 5'/3'-nucleotidase: surE; 5'-nucleotidase / UDP-sugar diphosphatase: QF118_08040.
- CMP => Cytidine. CMP + H2O <=> Cytidine + Orthophosphate (R00511, EC 3.1.3.5). Catalysed by 5'/3'-nucleotidase: surE; 5'-nucleotidase / UDP-sugar diphosphatase: QF118_08040.
- CMP <=> CDP. ATP + CMP <=> ADP + CDP (R00512, EC 2.7.4.25). Catalysed by CMP/dCMP kinase: QF118_07875.
- Cytidine => Uridine. Cytidine + H2O <=> Uridine + Ammonia (R01878, EC 3.5.4.5). Catalysed by cytidine deaminase: QF118_04570, QF118_08160.
- dUMP => dUDP. ATP + dUMP <=> ADP + dUDP (R02098, EC 2.7.4.9). Catalysed by dTMP kinase: tmk.
- dUMP => Deoxyuridine. dUMP + H2O <=> Deoxyuridine + Orthophosphate (R02102, EC 3.1.3.5, 3.1.3.89). Catalysed by 5'/3'-nucleotidase: surE; 5'-nucleotidase: QF118_03085; 5'-nucleotidase / UDP-sugar diphosphatase: QF118_08040.
- Deoxyuridine => dUMP. ATP + Deoxyuridine <=> ADP + dUMP (R02099, EC 2.7.1.21). Catalysed by thymidine kinase: QF118_06330.
- dCMP => Deoxycytidine. dCMP + H2O <=> Deoxycytidine + Orthophosphate (R01664, EC 3.1.3.5, 3.1.3.89). Catalysed by 5'/3'-nucleotidase: surE; 5'-nucleotidase: QF118_03085; 5'-nucleotidase / UDP-sugar diphosphatase: QF118_08040.
- dCMP <=> dCDP. ATP + dCMP <=> ADP + dCDP (R01665, EC 2.7.4.25). Catalysed by CMP/dCMP kinase: QF118_07875.
- Deoxycytidine => Deoxyuridine. Deoxycytidine + H2O <=> Deoxyuridine + Ammonia (R02485, EC 3.5.4.5). Catalysed by cytidine deaminase: QF118_04570, QF118_08160.
- dCTP => dUTP. dCTP + H2O <=> dUTP + Ammonia (R02325, EC 3.5.4.13). Catalysed by dCTP deaminase: QF118_12475.
- dTMP => Thymidine. dTMP + H2O <=> Thymidine + Orthophosphate (R01569, EC 3.1.3.5, 3.1.3.89). Catalysed by 5'/3'-nucleotidase: surE; 5'-nucleotidase: QF118_03085; 5'-nucleotidase / UDP-sugar diphosphatase: QF118_08040.
- Thymidine => dTMP. ATP + Thymidine <=> ADP + dTMP (R01567, EC 2.7.1.21). Catalysed by thymidine kinase: QF118_06330.
- Thymidine <=> Thymine. Thymidine + Orthophosphate <=> Thymine + 2-Deoxy-D-ribose 1-phosphate (R01570, EC 2.4.2.4). Catalysed by thymidine phosphorylase: QF118_08165.
- dTTP => dTMP. dTTP + H2O <=> dTMP + Diphosphate (R11323, EC 3.6.1.9, 3.6.1.-). Catalysed by nucleoside triphosphate diphosphatase: mazG (QF118_11030); nucleoside triphosphate pyrophosphatase: QF118_03240, QF118_16285.
- Adenosine <=> Adenine. Adenosine + Orthophosphate <=> Adenine + alpha-D-Ribose 1-phosphate (R01561, EC 2.4.2.1). Catalysed by purine-nucleoside phosphorylase: deoD; purine-nucleoside/S-methyl-5'-thioadenosine phosphorylase / adenosine deaminase: pgeF.
- Xanthine => Xanthosine 5'-phosphate. Xanthosine 5'-phosphate + Diphosphate <=> Xanthine + 5-Phospho-alpha-D-ribose 1-diphosphate (R02142, EC 2.4.2.22, 2.4.2.8). Catalysed by hypoxanthine phosphoribosyltransferase: hpt; xanthine phosphoribosyltransferase: gpt.
- Xanthosine 5'-phosphate => Xanthosine. Xanthosine 5'-phosphate + H2O <=> Xanthosine + Orthophosphate (R02719, EC 3.1.3.5). Catalysed by 5'/3'-nucleotidase: surE; 5'-nucleotidase / UDP-sugar diphosphatase: QF118_08040.
- Xanthosine <=> Xanthine. Xanthosine + Orthophosphate <=> Xanthine + alpha-D-Ribose 1-phosphate (R02297, EC 2.4.2.1). Catalysed by purine-nucleoside phosphorylase: deoD.
- ATP => AMP. ATP + H2O <=> AMP + Diphosphate (R00087, EC 3.6.1.9). Catalysed by nucleoside triphosphate diphosphatase: mazG.
- GTP => GMP. GTP + H2O <=> GMP + Diphosphate (R00426, EC 3.6.1.9). Catalysed by nucleoside triphosphate diphosphatase: mazG.
- UTP => UMP. UTP + H2O <=> UMP + Diphosphate (R00662, EC 3.6.1.9, 3.6.1.-). Catalysed by nucleoside triphosphate diphosphatase: mazG; nucleoside triphosphate pyrophosphatase: QF118_03240, QF118_16285.
- CTP => CMP. CTP + H2O <=> CMP + Diphosphate (R00515, EC 3.6.1.9, 3.6.1.-). Catalysed by nucleoside triphosphate diphosphatase: mazG; nucleoside triphosphate pyrophosphatase: QF118_03240, QF118_16285.
- XTP => Xanthosine 5'-phosphate. XTP + H2O <=> Xanthosine 5'-phosphate + Diphosphate (R02720, EC 3.6.1.66). Catalysed by XTP/dITP diphosphohydrolase: rdgB (QF118_03280).
- dIDP <=> dITP. ATP + dIDP <=> ADP + dITP (R03530, EC 2.7.4.6). Catalysed by nucleoside-diphosphate kinase: ndk.
- dITP => 2'-Deoxyinosine 5'-phosphate. dITP + H2O <=> 2'-Deoxyinosine 5'-phosphate + Diphosphate (R03531, EC 3.6.1.66). Catalysed by XTP/dITP diphosphohydrolase: rdgB.
- 2'-Deoxyinosine 5'-phosphate => Deoxyinosine. 2'-Deoxyinosine 5'-phosphate + H2O <=> Deoxyinosine + Orthophosphate (R12958, EC 3.1.3.5, 3.1.3.89). Catalysed by 5'/3'-nucleotidase: surE; 5'-nucleotidase: QF118_03085; 5'-nucleotidase / UDP-sugar diphosphatase: QF118_08040.
- Deoxyinosine <=> Hypoxanthine. Deoxyinosine + Orthophosphate <=> Hypoxanthine + 2-Deoxy-D-ribose 1-phosphate (R02748, EC 2.4.2.1). Catalysed by purine-nucleoside phosphorylase: deoD.
- IDP <=> ITP. ATP + IDP <=> ADP + ITP (R00722, EC 2.7.4.6). Catalysed by nucleoside-diphosphate kinase: ndk.
- dAMP <=> dADP. ATP + dAMP <=> ADP + dADP (R01547, EC 2.7.4.3). Catalysed by adenylate kinase: QF118_06780, QF118_10550.
- dAMP => Deoxyadenosine. dAMP + H2O <=> Deoxyadenosine + Orthophosphate (R02088, EC 3.1.3.5, 3.1.3.89). Catalysed by 5'/3'-nucleotidase: surE; 5'-nucleotidase: QF118_03085; 5'-nucleotidase / UDP-sugar diphosphatase: QF118_08040.
- Deoxyadenosine => Deoxyinosine. Deoxyadenosine + H2O <=> Deoxyinosine + Ammonia (R02556, EC 3.5.4.4). Catalysed by adenosine deaminase: QF118_08175.
- Deoxyadenosine <=> Adenine. Deoxyadenosine + Orthophosphate <=> Adenine + 2-Deoxy-D-ribose 1-phosphate (R02557, EC 2.4.2.1). Catalysed by purine-nucleoside phosphorylase: deoD.

[Modules complete in this genome]
- Adenine ribonucleotide biosynthesis, IMP => ADP,ATP (M00049)
- Guanine ribonucleotide biosynthesis, IMP => GDP,GTP (M00050)
- Pyrimidine ribonucleotide biosynthesis, UMP => UDP/UTP,CDP/CTP (M00052)
- Guanine ribonucleotide degradation, GMP => Urate (M00959)
- Adenine ribonucleotide degradation, AMP => Urate (M00958)
